Phenylobacterium-zucineum (paromita98/RECONSTRUCTION-OF-GENOME-SCALE-METABOLIC-MODEL): trans-3-hydroxy-L-proline degradation
Organism: Phenylobacterium zucineum
4 reactions.

- 2 H+ + NADH + 1-Pyrroline-2-carboxylate => NAD + L-Proline in the cytosol. L-proline:NAD+ 2-oxidoreductase (EC 1.5.1.1), no gene assigned.
- 2 H+ + NADPH + 1-Pyrroline-2-carboxylate => NADP + L-Proline in the cytosol. L-proline:NADP+ 2-oxidoreductase (EC 1.5.1.1), no gene assigned.
- NAD + L-Pipecolate => 2 H+ + NADH + delta1-Piperideine-2-carboxylate in the cytosol. L-Pipecolate:NAD+ 2-oxidoreductase (EC 1.5.1.1), no gene assigned.
- NADP + L-Pipecolate => 2 H+ + NADPH + delta1-Piperideine-2-carboxylate in the cytosol. L-Pipecolate:NADP+ 2-oxidoreductase (EC 1.5.1.1), no gene assigned.